ModelinRefCondition_lipidAds_c (bgoli/cbmpy-dev): Transport, Outer Membrane Porin
Organism: an organism or community that the file does not name
44 reactions.
The model file names no subsystems; reactions are grouped by the subsystem or pathway that their identifiers have in BiGG, VMH, KEGG or MetaCyc, so a group may be only a fragment of its pathway.

reaction | equation | compartment | EC | gene rule | PMID
calcium (Ca+2) transport via diffusion (extracellular to periplasm) | Calcium [extracellular space] ⇌ Calcium [periplasm] | several | 3.6.3.8 | - | -
L-glutamate transport via diffusion (extracellular to periplasm) | L-Glutamate [extracellular space] ⇌ L-Glutamate [periplasm] | several | - | - | -
Glycine transport via diffusion (extracellular to periplasm) | Glycine [extracellular space] ⇌ Glycine [periplasm] | several | - | - | -
L-glutamine transport via diffusion (extracellular to periplasm) | L-Glutamine [extracellular space] ⇌ L-Glutamine [periplasm] | several | - | - | -
iron (II) transport via diffusion (extracellular to periplasm) | Fe2+ [extracellular space] ⇌ Fe2+ [periplasm] | several | - | - | -
molybdate transport via diffusion (extracellular to periplasm) | Molybdate [extracellular space] ⇌ Molybdate [periplasm] | several | - | - | -
H2O transport via diffusion (extracellular to periplasm) | H2O [extracellular space] ⇌ H2O [periplasm] | several | - | - | -
proton transport via diffusion (extracellular to periplasm) | H+ [extracellular space] ⇌ H+ [periplasm] | several | - | - | -
Malate transport via diffusion (extracellular to periplasm) | L-Malate [extracellular space] ⇌ L-Malate [periplasm] | several | - | - | -
pyruvate transport via diffusion (extracellular to periplasm) | Pyruvate [extracellular space] ⇌ Pyruvate [periplasm] | several | - | - | -
alpha-ketoglutarate transport via diffusion (extracellular to periplasm) | 2-Oxoglutarate [extracellular space] ⇌ 2-Oxoglutarate [periplasm] | several | - | - | -
hydrogen transport | H2 [extracellular space] ⇌ H2 [periplasm] | several | - | - | -
sucrose transport transport via diffusion (extracellular to periplasm) | Sucrose [extracellular space] ⇌ Sucrose [periplasm] | several | - | - | -
glucose transport via diffusion (extracellular to periplasm) | D-Glucose [extracellular space] ⇌ D-Glucose [periplasm] | several | - | - | -
L-leucine transport via diffusion (extracellular to periplasm) | L-Leucine [extracellular space] ⇌ L-Leucine [periplasm] | several | - | - | -
copper (Cu+2) transport via diffusion (extracellular to periplasm) | Cu2+ [extracellular space] ⇌ Cu2+ [periplasm] | several | - | - | -
L-alanine transport via diffusion (extracellular to periplasm) | L-Alanine [extracellular space] ⇌ L-Alanine [periplasm] | several | - | - | -
ammonia transport via diffusion (extracellular to periplasm) | Ammonium [extracellular space] ⇌ Ammonium [periplasm] | several | - | - | -
L-arginine transport via diffusion (extracellular to periplasm) | L-Arginine [extracellular space] ⇌ L-Arginine [periplasm] | several | - | - | -
sulfate transport via diffusion (extracellular to periplasm) | Sulfate [extracellular space] ⇌ Sulfate [periplasm] | several | - | - | -
spermidine transport via diffusion (extracellular to periplasm) | Spermidine [extracellular space] ⇌ Spermidine [periplasm] | several | - | - | -
L-proline transport via diffusion (extracellular to periplasm) | L-Proline [extracellular space] ⇌ L-Proline [periplasm] | several | - | - | -
putrescine transport via diffusion (extracellular to periplasm) | Putrescine [extracellular space] ⇌ Putrescine [periplasm] | several | - | - | -
Ethanol transport via diffusion (extracellular to periplasm) | Ethanol [extracellular space] ⇌ Ethanol [periplasm] | several | - | - | -
L-histidine transport via diffusion (extracellular to periplasm) | L-Histidine [extracellular space] ⇌ L-Histidine [periplasm] | several | - | - | -
oxygen transport via diffusion (extracellular to periplasm) | O2 [extracellular space] ⇌ O2 [periplasm] | several | - | - | -
iron (III) transport via diffusion (extracellular to periplasm) | Fe3+ [extracellular space] ⇌ Fe3+ [periplasm] | several | - | - | -
acetate transport via diffusion (extracellular to periplasm) | Acetate [extracellular space] ⇌ Acetate [periplasm] | several | - | - | -
Manganese (Mn+2) transport via diffusion (extracellular to periplasm) | Mn2+ [extracellular space] ⇌ Mn2+ [periplasm] | several | - | - | -
sodium transport via diffusion (extracellular to periplasm) | Sodium [extracellular space] ⇌ Sodium [periplasm] | several | - | - | -
L-lysine transport via diffusion (extracellular to periplasm) | L-Lysine [extracellular space] ⇌ L-Lysine [periplasm] | several | - | - | -
Urea transport via diffusion (extracellular to periplasm) | Urea [extracellular space] ⇌ Urea [periplasm] | several | - | - | -
nitrate transport via diffusion (extracellular to periplasm) | Nitrate [extracellular space] ⇌ Nitrate [periplasm] | several | - | - | -
fumarate transport via diffusion (extracellular to periplasm) | Fumarate [extracellular space] ⇌ Fumarate [periplasm] | several | - | - | -
D-fructose transport via diffusion (extracellular to periplasm) | D-Fructose [extracellular space] ⇌ D-Fructose [periplasm] | several | - | - | -
cobalt (Co+2) transport via diffusion (extracellular to periplasm) | Co2+ [extracellular space] ⇌ Co2+ [periplasm] | several | - | - | -
succinate transport via diffusion (extracellular to periplasm) | Succinate [extracellular space] ⇌ Succinate [periplasm] | several | - | - | -
Cyanate transport via diffusion (extracellular to periplasm) | Cyanate [extracellular space] ⇌ Cyanate [periplasm] | several | - | - | -
phosphate transport via diffusion (extracellular to periplasm) | Phosphate [extracellular space] ⇌ Phosphate [periplasm] | several | - | - | -
citrate transport via diffusion (extracellular to periplasm) | Citrate [extracellular space] ⇌ Citrate [periplasm] | several | - | - | -
L-serine transport via diffusion (extracellular to periplasm) | L-Serine [extracellular space] ⇌ L-Serine [periplasm] | several | - | - | -
CO2 transport via diffusion (extracellular to periplasm) | CO2 [extracellular space] ⇌ CO2 [periplasm] | several | - | - | -
zinc (Zn+2) transport via diffusion (extracellular to periplasm) | Zinc [extracellular space] ⇌ Zinc [periplasm] | several | - | - | -
magnesium (Mg+2) transport via diffusion (extracellular to periplasm) | magnesium [extracellular space] ⇌ magnesium [periplasm] | several | - | - | -